One subsystem of Path2Models BMID000000142456, a genome-scale metabolic model of Pseudomonas stutzeri (strain DSM 4166 / CMT.9.A): 16 reactions and 23 genes.
The model assigns no subsystems; reactions are grouped by the KEGG pathway of their KEGG reaction, so a group may be only a fragment of its pathway. Arrows are two-way because the pipeline did not curate directions.

1. D-glucose-6-phosphate:NADP+ 1-oxidoreductase, EC 1.1.1.49
   H(+) + 6-O-phosphono-D-glucono-1,5-lactone + NADPH ⇌ NADP(+) + beta-D-glucose 6-phosphate(2-)  (intracellular)
   Genes: PSTAA_0245 or PSTAA_2355 or PSTAA_3593

2. Isocitrate:NADP+ oxidoreductase (decarboxylating), EC 1.1.1.42
   CO(2) + 2-oxoglutarate + NADPH ⇌ NADP(+) + isocitrate(3-)  (intracellular)
   Genes: PSTAA_2329 or PSTAA_2330

3. glutathione:NADP+ oxidoreductase, EC 1.6.4.2, 1.8.1.7
   H(+) + glutathione disulfide(2-) + NADPH ⇌ NADP(+) + 2 glutathione  (intracellular)
   Genes: PSTAA_2145

4. glutathione:hydrogen-peroxide oxidoreductase, EC 1.11.1.9
   hydrogen peroxide + 2 glutathione ⇌ glutathione disulfide(2-) + 2 H2O  (intracellular)
   Genes: PSTAA_1090 or PSTAA_1392 or PSTAA_2644

5. gamma-L-glutamyl-L-cysteine:glycine ligase (ADP-forming), EC 6.3.2.3
   H(+) + glutathione + ADP + phosphate ⇌ glycine + ATP + L-gamma-glutamyl-L-cysteinate(1-)  (intracellular)
   Genes: PSTAA_4104

6. L-glutamate:L-cysteine gamma-ligase (ADP-forming), EC 6.3.2.2
   H(+) + L-gamma-glutamyl-L-cysteinate(1-) + ADP + phosphate ⇌ ATP + L-cysteine zwitterion + L-glutamate  (intracellular)
   Genes: PSTAA_0327

7. L-cysteinylglycine dipeptidase, EC 3.4.11.1, 3.4.11.2, 3.4.11.23, 3.4.13.-, 3.4.13.18, 3.4.13.3
   H2O + L-cysteinylglycine ⇌ glycine + L-cysteine zwitterion  (intracellular)
   Genes: PSTAA_2523 or PSTAA_3221

8. R04951, EC 3.4.11.1, 3.4.11.2, 3.4.11.23, 3.4.13.-
   H2O + R-S-Cysteinylglycine ⇌ S-alkyl-L-cysteine + glycine  (intracellular)
   Genes: PSTAA_2523 or PSTAA_3221

9. (5-Glutamyl)-peptide:amino-acid 5-glutamyltransferase, EC 2.3.2.2
   H2O + R-S-Glutathione ⇌ H(+) + R-S-Cysteinylglycine + L-glutamate  (intracellular)
   Genes: PSTAA_3008 or PSTAA_4155

10. glutathione gamma-glutamylaminopeptidase, EC 2.3.2.2, 3.4.11.4, 3.4.19.13
   H2O + glutathione ⇌ L-cysteinylglycine + L-glutamate  (intracellular)
   Genes: PSTAA_3008 or PSTAA_4155

11. glutathione:L-amino-acid 5-glutamyltransferase, EC 2.3.2.2
   H(+) + an L-amino acid + glutathione ⇌ 5-L-glutamyl amino acid + L-cysteinylglycine  (intracellular)
   Genes: PSTAA_3008 or PSTAA_4155

12. RX:glutathione R-transferase, EC 2.5.1.18
   hexyl group + R-S-Glutathione ⇌ glutathione + RX  (intracellular)
   Genes: PSTAA_2360 or PSTAA_2579 or PSTAA_2642 or PSTAA_2856 or PSTAA_3037 or PSTAA_3330

13. L-ornithine carboxy-lyase (putrescine-forming), EC 4.1.1.17
   H(+) + L-ornithinium(1+) ⇌ putrescine + CO(2)  (intracellular)
   Genes: PSTAA_0957

14. S-adenosylmethioninamine:putrescine 3-aminopropyltransferase, EC 2.5.1.16
   H(+) + spermidine(3+) + 5'-S-methyl-5'-thioadenosine ⇌ putrescine + S-adenosylmethioninaminium  (intracellular)
   Genes: PSTAA_2534

15. S-adenosylmethioninamine:spermidine 3-aminopropyltransferase, EC 2.5.1.16, 2.5.1.22
   H(+) + 5'-S-methyl-5'-thioadenosine + spermine(4+) ⇌ spermidine(3+) + S-adenosylmethioninaminium  (intracellular)
   Genes: PSTAA_2534

16. S-adenosylmethioninamine:cadaverine 3-aminopropyltransferase, EC 2.5.1.16
   H(+) + 5'-S-methyl-5'-thioadenosine + aminopropylcadaverine ⇌ S-adenosylmethioninaminium + cadaverine  (intracellular)
   Genes: PSTAA_2534

Subsystem: Glutathione metabolism